One subsystem of Path2Models BMID000000141563, a genome-scale metabolic model of Rhodospirillum centenum (strain ATCC 51521 / SW): 59 reactions and 80 genes.
The model assigns no subsystems; reactions are grouped by the KEGG pathway of their KEGG reaction, so a group may be only a fragment of its pathway. Arrows are two-way because the pipeline did not curate directions.

- H(+) + glycine + succinyl-CoA(5-) ⇌ CoA + CO(2) + 5-aminolevulinate in the intracellular. succinyl-CoA:glycine C-succinyltransferase (decarboxylating) (EC 2.3.1.37), encoded by RC1_0996 or RC1_2103. KEGG R00830.
- H(+) + 2 H2O + porphobilinogen(1-) ⇌ 2 5-aminolevulinate in the intracellular. 5-aminolevulinate hydro-lyase (adding 5-aminolevulinate and cyclizing; porphobilinogen-forming) (EC 4.2.1.24), encoded by RC1_1353 or MetaCyc_GHCM_1334_MONOMER. KEGG R00036.
- 5-aminolevulinate ⇌ (S)-4-amino-5-oxopentanoic acid zwitterion in the intracellular. (S)-4-Amino-5-oxopentanoate 4,5-aminomutase (EC 5.4.3.8), encoded by MetaCyc_GHCM_2454_MONOMER. KEGG R02272.
- H(+) + NADPH + L-glutamyl-tRNA(Glu) ⇌ (S)-4-amino-5-oxopentanoic acid zwitterion + NADP(+) + tRNA(Glu) in the intracellular. L-glutamate-semialdehyde: NADP+ oxidoreductase(L-glutamyl-tRNA(Glu)-forming) (EC 1.2.1.70), no gene assigned. KEGG R04109.
- 2 H2O + NADP(+) + divinyl protochlorophyllide a ⇌ H(+) + dioxygen + NADPH + 131-oxo-magnesium-protoporphyrin IX 13-monomethyl ester in the intracellular. magnesium-protoporphyrin-IX 13-monomethyl ester,NADPH:oxygen oxidoreductase (hydroxylating) (EC 1.14.13.81), encoded by RC1_2105 or RC1_0283 or MetaCyc_GHCM_2085_MONOMER. KEGG R06267.
- AH2 + divinyl protochlorophyllide a ⇌ an oxidized electron acceptor + 131-oxo-magnesium-protoporphyrin IX 13-monomethyl ester in the intracellular. R06270, encoded by RC1_0283 or RC1_2105. KEGG R06270.
- AH2 + 131-oxo-magnesium-protoporphyrin IX 13-monomethyl ester ⇌ an oxidized electron acceptor + 131-hydroxy-magnesium-protoporphyrin IX 13-monomethyl ester in the intracellular. R06269, encoded by RC1_0283 or RC1_2105. KEGG R06269.
- H2O + an oxidized electron acceptor + magnesium-protoporphyrin IX 13-monomethyl ester ⇌ AH2 + 131-hydroxy-magnesium-protoporphyrin IX 13-monomethyl ester in the intracellular. R06268, encoded by RC1_0283 or RC1_2105. KEGG R06268.
- 2 H2O + NADP(+) + 131-oxo-magnesium-protoporphyrin IX 13-monomethyl ester ⇌ H(+) + dioxygen + NADPH + 131-hydroxy-magnesium-protoporphyrin IX 13-monomethyl ester in the intracellular. magnesium-protoporphyrin-IX 13-monomethyl ester,NADPH:oxygen oxidoreductase (hydroxylating) (EC 1.14.13.81), encoded by RC1_2105 or RC1_0283 or MetaCyc_GHCM_2085_MONOMER. KEGG R06266.
- H2O + NADP(+) + 131-hydroxy-magnesium-protoporphyrin IX 13-monomethyl ester ⇌ H(+) + dioxygen + NADPH + magnesium-protoporphyrin IX 13-monomethyl ester in the intracellular. magnesium-protoporphyrin-IX 13-monomethyl ester,NADPH:oxygen oxidoreductase (hydroxylating) (EC 1.14.13.81), encoded by RC1_2105 or RC1_0283 or MetaCyc_GHCM_2085_MONOMER. KEGG R06265.
- S-adenosyl-L-homocysteine + magnesium-protoporphyrin IX 13-monomethyl ester ⇌ S-adenosyl-L-methionine + Mg-protoporphyrin in the intracellular. S-adenosyl-L-methionine:magnesium-protoporphyrin-IX O-methyltransferase (EC 2.1.1.11), encoded by RC1_2111 or MetaCyc_GHCM_2091_MONOMER. KEGG R04237.
- 2 CO(2) + 2 5'-deoxyadenosine + protoporphyrinogen(2-) + 2 L-methionine zwitterion ⇌ 2 S-adenosyl-L-methionine + coproporphyrinogen III(4-) in the intracellular. coproporphyrinogen-III:S-adenosyl-L-methionine oxidoreductase(decarboxylating) (EC 1.3.99.22), encoded by RC1_2963 or RC1_3176 or RC1_3842 or RC1_3420 or MetaCyc_GHCM_2939_MONOMER or MetaCyc_GHCM_3152_MONOMER or MetaCyc_GHCM_3817_MONOMER. KEGG R06895.
- H(+) + 2 S-adenosyl-L-homocysteine + dihydrosirohydrochlorin ⇌ 2 S-adenosyl-L-methionine + uroporphyrinogen III(8-) in the intracellular. S-adenosyl-L-methionine:uroporphyrin-III C-methyltransferase (EC 2.1.1.107), encoded by RC1_2177. KEGG R03194.
- S-adenosyl-L-homocysteine + Bacteriochlorophyllide d ⇌ 3-Vinylbacteriochlorophyllide d + S-adenosyl-L-methionine + H2O in the intracellular. R09062, encoded by RC1_2116. KEGG R09062.
- H(+) + precorrin-5(8-) + S-adenosyl-L-homocysteine ⇌ precorrin-4(8-) + S-adenosyl-L-methionine in the intracellular. S-adenosyl-L-methionine:precorrin-4 C11 methyltransferase (EC 2.1.1.133), encoded by MetaCyc_GHCM_2155_MONOMER. KEGG R05181.
- 4 H(+) + uroporphyrinogen III(8-) ⇌ 4 CO(2) + coproporphyrinogen III(4-) in the intracellular. Uroporphyrinogen-III carboxy-lyase (EC 4.1.1.37), encoded by RC1_2798 or MetaCyc_GHCM_2776_MONOMER. KEGG R03197.
- 2 H(+) + dioxygen + coproporphyrinogen III(4-) ⇌ 2 CO(2) + 2 H2O + protoporphyrinogen(2-) in the intracellular. Coproporphyrinogen:oxygen oxidoreductase(decarboxylating) (EC 1.3.3.3), encoded by RC1_3420 or RC1_2963 or RC1_3176 or RC1_3842 or MetaCyc_GHCM_3396_MONOMER. KEGG R03220.
- 4 H(+) + uroporphyrinogen I ⇌ 4 CO(2) + coproporphyrinogen I in the intracellular. Uroporphyrinogen I carboxy-lyase (EC 4.1.1.37), encoded by RC1_2798 or MetaCyc_GHCM_2776_MONOMER. KEGG R04972.
- H(+) + O-phosphonato-L-threonine(2-) ⇌ CO(2) + (R)-1-ammoniopropan-2-yl phosphate(1-) in the intracellular. L-threonine-O-3-phosphate carboxy-lyase (EC 4.1.1.81), encoded by MetaCyc_GHCM_3849_MONOMER. KEGG R06530.
- H(+) + ADP + adenosylcobinamide phosphate(1-) + phosphate ⇌ (R)-1-ammoniopropan-2-yl phosphate(1-) + ATP + adenosylcobyrate in the intracellular. adenosylcobyric acid:(R)-1-aminopropan-2-yl phosphate ligase (EC 6.3.1.10), encoded by RC1_0322 or RC1_2367 or RC1_3874 or MetaCyc_GHCM_312_MONOMER. KEGG R06529.
- 4 H(+) + 4 ADP + adenosylcobyrate + 4 L-glutamate + 4 phosphate ⇌ adenosylcob(III)yrinate a,c-diamide + 4 H2O + 4 ATP + 4 L-glutamine zwitterion in the intracellular. R05225 (EC 6.3.5.10), encoded by RC1_0321 or MetaCyc_GHCM_311_MONOMER. KEGG R05225.
- 2 H2O + 2 ATP + 2 L-glutamine zwitterion + hydrogenobyrinate ⇌ 2 H(+) + 2 ADP + 2 L-glutamate + 2 phosphate + hydrogenobyrinate a,c-diamide in the intracellular. R05224 (EC 6.3.5.9), encoded by MetaCyc_GHCM_158_MONOMER. KEGG R05224.
- ATP + L-glutamate + tRNA(Glu) ⇌ diphosphate(3-) + AMP + L-glutamyl-tRNA(Glu) in the intracellular. L-glutamate:tRNA(Glu) ligase (AMP-forming) (EC 6.1.1.17, 6.1.1.24), encoded by RC1_0975 or RC1_1191 or MetaCyc_GHCM_959_MONOMER or MetaCyc_GHCM_1173_MONOMER or MetaCyc_GHCM_4089_MONOMER. KEGG R05578.
- H(+) + diphosphate(3-) + chlorophyll a ⇌ H(+) + chlorophyllide a + Phytyl diphosphate in the intracellular. chlorophyllide-a:phytyl-diphosphate phytyltransferase (EC 2.5.1.62, 3.1.1.14), encoded by RC1_2078. KEGG R06284.
- reduced ferredoxin + 2 ATP + chlorophyllide a ⇌ oxidized ferredoxin + 2 ADP + 2 phosphate + monovinyl protochlorophyllide a in the intracellular. ATP-dependent ferredoxin:protochlorophyllide-a 7,8-oxidoreductase (EC 1.3.7.7), encoded by RC1_2112 or RC1_2114 or RC1_2115 or MetaCyc_GHCM_2094_MONOMER or MetaCyc_GHCM_2095_MONOMER. KEGG R06282.
- 2 H(+) + divinyl protochlorophyllide a ⇌ monovinyl protochlorophyllide a in the intracellular. R06271, encoded by RC1_0282. KEGG R06271.
- H(+) + NADPH + divinyl protochlorophyllide a ⇌ NADP(+) + monovinyl protochlorophyllide a in the intracellular. chlorophyllide-a:NADP+ oxidoreductase (EC 1.3.1.33, 1.3.1.75), encoded by RC1_0282. KEGG R06896.
- H(+) + NADPH + monovinyl protochlorophyllide a ⇌ NADP(+) + chlorophyllide a in the intracellular. Chlorophyllide-a:NADP+ 7,8-oxidoreductase (EC 1.3.1.33), encoded by RC1_2112 or RC1_2114 or RC1_2115. KEGG R03845.
- reduced ferredoxin + chlorophyllide a ⇌ 3-Vinylbacteriochlorophyllide a + oxidized ferredoxin in the intracellular. 3-vinylbacteriochlorophyllide-a:ferredoxin oxidoreductase, encoded by RC1_2094 or RC1_2095 or RC1_2096. KEGG R09053.
- 3-Vinylbacteriochlorophyllide a + H2O ⇌ 3-Hydroxyethylbacteriochlorophyllide a in the intracellular. 3-hydroxyethylbacteriochlorophyllide-a hydro-lyase (3-vinylbacteriochlorophyllide-a-forming) (EC 4.2.1.-), encoded by RC1_2116. KEGG R09054.
- reduced ferredoxin + 3-hydroxyethylchlorophyllide a ⇌ oxidized ferredoxin + 3-Hydroxyethylbacteriochlorophyllide a in the intracellular. 3-hydroxyethylbacteriochlorophyllide-a:ferredoxin oxidoreductase, encoded by RC1_2094 or RC1_2095 or RC1_2096. KEGG R09060.
- 3-Hydroxyethylbacteriochlorophyllide a ⇌ Bacteriochlorophyllide a in the intracellular. R09055 (EC 1.-.-.-), encoded by RC1_2093. KEGG R09055.
- 3 H(+) + H(+) + Geranylgeranyl diphosphate + 3 NADPH + Bacteriochlorophyllide a ⇌ diphosphate(3-) + bacteriochlorophyll a + 3 NADP(+) in the intracellular. R09058, encoded by RC1_2078 or RC1_2080. KEGG R09058.
- 3 H(+) + Bacteriochlorophyllide b + Geranylgeranyl diphosphate + 3 NADPH ⇌ diphosphate(3-) + 3 NADP(+) + Bacterio-chlorophyll b in the intracellular. R09057, encoded by RC1_2078 or RC1_2080. KEGG R09057.
- H2O + heme b + Farnesyl diphosphate ⇌ diphosphate(3-) + ferroheme o in the intracellular. protoheme IX farnesyltransferase (EC 2.5.1.-), encoded by RC1_3632 or MetaCyc_GHCM_3607_MONOMER. KEGG R07411.
- ferroheme o ⇌ heme a in the intracellular. R07412, encoded by RC1_2704. KEGG R07412.
- H(+) + GTP + adenosylcobinamide phosphate(1-) ⇌ diphosphate(3-) + adenosylcobinamide-GDP in the intracellular. R05222 (EC 2.7.7.62), encoded by RC1_0323 or MetaCyc_GHCM_313_MONOMER. KEGG R05222.
- H(+) + GMP(3-) + adenosylcobalamin ⇌ adenosylcobinamide-GDP + alpha-ribazole in the intracellular. R05223 (EC 2.7.8.26), encoded by RC1_2370 or MetaCyc_GHCM_2348_MONOMER. KEGG R05223.
- alpha-ribazole + phosphate ⇌ alpha-ribazole 5'-phosphate(2-) + H2O in the intracellular. R04594 (EC 3.1.3.73), encoded by RC1_2369 or MetaCyc_GHCM_2347_MONOMER. KEGG R04594.
- H(+) + alpha-ribazole 5'-phosphate(2-) + nicotinate ⇌ 5,6-dimethylbenzimidazole + nicotinate beta-D-ribonucleotide in the intracellular. Nicotinate-nucleotide:dimethylbenzimidazole phospho-D-ribosyltransferase (EC 2.4.2.21), encoded by RC1_2371 or MetaCyc_GHCM_2349_MONOMER. KEGG R04148.
- H(+) + chlorophyll b + diphosphate(3-) ⇌ H(+) + Phytyl diphosphate + chlorophyllide b in the intracellular. chlorophyllide-b:phytyl-diphosphate phytyltransferase (EC 2.5.1.-, 2.5.1.62), encoded by RC1_2078. KEGG R09067.
- H(+) + phytol + chlorophyllide b ⇌ chlorophyll b + H2O in the intracellular. chlorophyll chlorophyllidohydrolase (EC 3.1.1.14), encoded by RC1_2078. KEGG R09068.
- H2O + chlorophyllide a ⇌ 3-hydroxyethylchlorophyllide a in the intracellular. 3-hydroxyethylchlorophyllide-a hydro-lyase (chlorophyllide-a-forming) (EC 4.2.1.-), encoded by RC1_2116 or MetaCyc_GHCM_2096_MONOMER. KEGG R09059.
- H2O + chlorophyll a ⇌ H(+) + phytol + chlorophyllide a in the intracellular. chlorophyll chlorophyllidohydrolase (EC 3.1.1.14), encoded by RC1_2078. KEGG R05618.
- H2O + ATP + Co(2+) + hydrogenobyrinate a,c-diamide ⇌ 3 H(+) + ADP + phosphate + cob(II)yrinic acid a,c diamide(4-) in the intracellular. hydrogenobyrinic-acid-a,c-diamide:cobalt cobalt-ligase (ADP-forming) (EC 6.6.1.2), encoded by RC1_3074 or RC1_3077 or MetaCyc_GHCM_3050_MONOMER or MetaCyc_GHCM_3053_MONOMER. KEGG R05227.
- H(+) + adenosylcobinamide + ADP + phosphate ⇌ (2R)-2-hydroxypropylammonium + ATP + adenosylcobyrate in the intracellular. adenosylcobyric acid:(R)-1-aminopropan-2-ol ligase (ADP-forming) (EC 6.3.1.10), encoded by RC1_0322 or RC1_2367 or RC1_3874. KEGG R07302.
- H2O + adenosylcobinamide ⇌ (2R)-2-hydroxypropylammonium + adenosylcobyrate in the intracellular. adenosylcobinamide amidohydrolase (EC 3.5.1.90), encoded by RC1_0322 or RC1_2367 or RC1_3874. KEGG R05226.
- 3 hydrogen peroxide + Protoporphyrin ⇌ protoporphyrinogen(2-) + 3 dioxygen in the intracellular. protoporphyrinogen-IX:oxygen oxidoreductase (EC 1.3.3.4), encoded by MetaCyc_GHCM_2344_MONOMER. KEGG R03222.
- H2O + uroporphyrinogen III(8-) ⇌ preuroporphyrinogen(8-) in the intracellular. Hydroxymethylbilane hydro-lyase(cyclizing) (EC 4.2.1.75), encoded by RC1_2364. KEGG R03165.
- H2O + 4 porphobilinogen(1-) ⇌ 4 NH4(+) + preuroporphyrinogen(8-) in the intracellular. porphobilinogen:(4-[2-carboxyethyl]-3-[carboxymethyl]pyrrol-2-yl)methyltransferase (hydrolysing) (EC 2.5.1.61, 4.2.1.24, 4.3.1.8), encoded by RC1_2363. KEGG R00084.
- H2O + ATP + Mg(2+) + Protoporphyrin ⇌ 3 H(+) + ADP + phosphate + Mg-protoporphyrin in the intracellular. Magnesium-protoporphyrin IX chelatase (EC 6.6.1.1), encoded by RC1_2081 or RC1_2082 or RC1_2113 or MetaCyc_GHCM_2931_MONOMER or MetaCyc_GHCM_2061_MONOMER or MetaCyc_GHCM_2062_MONOMER or MetaCyc_GHCM_2063_MONOMER or MetaCyc_GHCM_2093_MONOMER. KEGG R03877.
- 2 H(+) + heme b ⇌ Fe(2+) + Protoporphyrin in the intracellular. protoheme ferro-lyase (protoporphyrin-forming) (EC 4.99.1.1), encoded by RC1_2797 or RC1_3547 or MetaCyc_GHCM_2775_MONOMER or MetaCyc_GHCM_3523_MONOMER. KEGG R00310.
- H(+) + 2 H(+) + siroheme ⇌ Fe(2+) + sirohydrochlorin in the intracellular. S-Adenosyl-L-methionine:uroporphyrin-III C-methyltransferase (EC 4.99.1.4), encoded by RC1_2177 or MetaCyc_GHCM_2155_MONOMER. KEGG R02864.
- H(+) + NADH(2-) + sirohydrochlorin ⇌ NAD(+) + dihydrosirohydrochlorin in the intracellular. S-Adenosyl-L-methionine:uroporphyrin-III C-methyltransferase (EC 1.3.1.76, 2.1.1.107), encoded by RC1_2177. KEGG R03947.
- H(+) + ATP + cob(I)alamin ⇌ triphosphate(4-) + adenosylcobalamin in the intracellular. ATP:cob(I)alamin Co-beta-adenosyltransferase (EC 2.5.1.17), encoded by MetaCyc_GHCM_4085_MONOMER. KEGG R01492.
- H(+) + cob(I)inamide + ATP ⇌ triphosphate(4-) + adenosylcobinamide in the intracellular. ATP:cobinamide Cobeta-adenosyltransferase (EC 2.5.1.17), encoded by MetaCyc_GHCM_4085_MONOMER. KEGG R07268.
- H(+) + ADP + adenosylcobinamide phosphate(1-) ⇌ ATP + adenosylcobinamide in the intracellular. R05221 (EC 2.7.1.156), encoded by RC1_0323. KEGG R05221.
- H(+) + GTP + adenosylcobinamide ⇌ H(+) + GDP(2-) + adenosylcobinamide phosphate(1-) in the intracellular. R06558 (EC 2.7.1.156), encoded by RC1_0323. KEGG R06558.
- H(+) + precorrin-8X(7-) ⇌ hydrogenobyrinate in the intracellular. Precorrin 8X 11,12-methylmutase (EC 5.4.1.2), no gene assigned. KEGG R05177.

Genes: RC1_0996, RC1_2103, RC1_2963, RC1_3176, RC1_3842, RC1_3420, MetaCyc_GHCM_2939_MONOMER, MetaCyc_GHCM_3152_MONOMER, MetaCyc_GHCM_3817_MONOMER, RC1_0282, RC1_0283, RC1_2105, MetaCyc_GHCM_2085_MONOMER, MetaCyc_GHCM_3396_MONOMER, RC1_2078, RC1_2112, RC1_2114, RC1_2115, MetaCyc_GHCM_2094_MONOMER, MetaCyc_GHCM_2095_MONOMER, RC1_3632, MetaCyc_GHCM_3607_MONOMER, RC1_2797, RC1_3547, MetaCyc_GHCM_2775_MONOMER, MetaCyc_GHCM_3523_MONOMER, RC1_2111, MetaCyc_GHCM_2091_MONOMER, RC1_2081, RC1_2082, RC1_2113, MetaCyc_GHCM_2931_MONOMER, MetaCyc_GHCM_2061_MONOMER, MetaCyc_GHCM_2062_MONOMER, MetaCyc_GHCM_2063_MONOMER, MetaCyc_GHCM_2093_MONOMER, RC1_2798, MetaCyc_GHCM_2776_MONOMER, RC1_2364, RC1_2177, RC1_2363, RC1_1353, MetaCyc_GHCM_1334_MONOMER, RC1_0975, RC1_1191, MetaCyc_GHCM_959_MONOMER, MetaCyc_GHCM_1173_MONOMER, MetaCyc_GHCM_4089_MONOMER, MetaCyc_GHCM_2155_MONOMER, RC1_3074, RC1_3077, MetaCyc_GHCM_3050_MONOMER, MetaCyc_GHCM_3053_MONOMER, RC1_0321, MetaCyc_GHCM_311_MONOMER, RC1_0323, MetaCyc_GHCM_313_MONOMER, RC1_2370, MetaCyc_GHCM_2348_MONOMER, RC1_2369, MetaCyc_GHCM_2347_MONOMER, RC1_2371, MetaCyc_GHCM_2349_MONOMER, RC1_2704, RC1_0322, RC1_2367, RC1_3874, MetaCyc_GHCM_312_MONOMER, RC1_2094, RC1_2095, RC1_2096, RC1_2116, MetaCyc_GHCM_2096_MONOMER, RC1_2093, RC1_2080, MetaCyc_GHCM_3849_MONOMER, MetaCyc_GHCM_158_MONOMER, MetaCyc_GHCM_4085_MONOMER, MetaCyc_GHCM_2344_MONOMER, MetaCyc_GHCM_2454_MONOMER

Subsystem: Porphyrin and chlorophyll metabolism